A KEGG organism pathway
Organism: Rhodococcus sp. AH-ZY2 (Prokaryotes > Bacteria > Actinomycetota > Rhodococcus)
The steps and any description are KEGG's general ones. This genome's genes are matched to them by orthology.

## Reaction sequence 1
1) D-Galactose <=> alpha-D-Galactose (R10619, EC 5.1.3.3). Catalysed by aldose 1-epimerase: QNA09_03965.
2) alpha-D-Galactose => alpha-D-Galactose 1-phosphate. ATP + alpha-D-Galactose <=> ADP + alpha-D-Galactose 1-phosphate (R01092, EC 2.7.1.6). Catalysed by galactokinase: galK (QNA09_18190).
3) alpha-D-Galactose 1-phosphate + UDP-glucose <=> UDP-alpha-D-galactose + D-Glucose 1-phosphate. UDP-glucose + alpha-D-Galactose 1-phosphate <=> D-Glucose 1-phosphate + UDP-alpha-D-galactose (R00955, EC 2.7.7.12). Catalysed by UDPglucose--hexose-1-phosphate uridylyltransferase: galT (QNA09_18195).
4) UDP-alpha-D-galactose <=> UDP-glucose. UDP-glucose <=> UDP-alpha-D-galactose (R00291, EC 5.1.3.2). Catalysed by UDP-glucose 4-epimerase: galE (QNA09_09690), QNA09_16935, QNA09_25665.

## Further reactions
UDP-alpha-D-galactose <=> UDP-alpha-D-galactofuranose (R00505, EC 5.4.99.9). Catalysed by UDP-galactopyranose mutase: glf (QNA09_25520).
D-Tagatose 6-phosphate <=> D-Tagatose 1,6-bisphosphate. D-Tagatose 6-phosphate + ATP <=> D-Tagatose 1,6-bisphosphate + ADP (R03236, EC 2.7.1.11). Catalysed by 6-phosphofructokinase 2: QNA09_10715; ATP-dependent phosphofructokinase / diphosphate-dependent phosphofructokinase: QNA09_14050.
D-Tagatose 6-phosphate <=> D-Tagatose 1,6-bisphosphate. CTP + D-Tagatose 6-phosphate <=> CDP + D-Tagatose 1,6-bisphosphate (R03237, EC 2.7.1.11). Catalysed by 6-phosphofructokinase 2: QNA09_10715.
D-Tagatose 6-phosphate <=> D-Tagatose 1,6-bisphosphate. UTP + D-Tagatose 6-phosphate <=> UDP + D-Tagatose 1,6-bisphosphate (R03238, EC 2.7.1.11). Catalysed by 6-phosphofructokinase 2: QNA09_10715.
D-Tagatose 6-phosphate <=> D-Tagatose 1,6-bisphosphate. ITP + D-Tagatose 6-phosphate <=> IDP + D-Tagatose 1,6-bisphosphate (R03239, EC 2.7.1.11). Catalysed by 6-phosphofructokinase 2: QNA09_10715.
alpha-D-Glucose <=> alpha-D-Glucose 6-phosphate. ATP + alpha-D-Glucose <=> ADP + alpha-D-Glucose 6-phosphate (R01786, EC 2.7.1.2). Catalysed by glucokinase: QNA09_13165, QNA09_19855, QNA09_22505.
Sucrose => D-Glucose + D-Fructose. Sucrose + H2O <=> D-Fructose + D-Glucose (R00801, EC 3.2.1.20). Catalysed by alpha-glucosidase: QNA09_08350.
D-Glucose 1-phosphate <=> UDP-glucose. UTP + D-Glucose 1-phosphate <=> Diphosphate + UDP-glucose (R00289, EC 2.7.7.9). Catalysed by UTP--glucose-1-phosphate uridylyltransferase: QNA09_04690, QNA09_18500.
D-Glucose 1-phosphate <=> alpha-D-Glucose 6-phosphate (R00959, EC 5.4.2.2). Catalysed by phosphoglucomutase: pgm (QNA09_14400).

Name of this pathway: Galactose metabolism - Rhodococcus sp. AH-ZY2
KEGG pathway rhoy00052
Class: Metabolism > Carbohydrate metabolism

## Modules complete in this genome
Galactose degradation, Leloir pathway, galactose => alpha-D-glucose-1P (M00632)
UDP-Gal biosynthesis, Gal => UDP-Gal (M00554)
UDP-Galf biosynthesis, UDP-Glc => UDP-Galf (M01004)
